Streptomycin biosynthesis in Sutterella parvirubra (metagenomic species pangenome msp_0801)
Subsystem of Gut microbiome atlas model msp_0801, a genome-scale metabolic model of Sutterella parvirubra (metagenomic species pangenome msp_0801). It holds 4 reactions.
The model file names no subsystems; reactions are grouped by the subsystem or pathway that their identifiers have in BiGG, VMH, KEGG or MetaCyc, so a group may be only a fragment of its pathway.

reaction | equation | compartment | EC | gene rule | PMID
1D-myo-Inositol 3-phosphate phosphahydrolase | H2O + Inositol 3-phosphate → Phosphate + H+ + L-Inositol | cytosol | 3.1.3.25 | - | -
dTDPglucose 4,6-hydro-lyase | dTDPglucose → H2O + dTDP-4-oxo-6-deoxy-D-glucose | cytosol | 4.2.1.46 | - | -
dTDP-4-dehydro-6-deoxy-D-glucose 3,5-epimerase | dTDP-4-oxo-6-deoxy-D-glucose ⇌ dTDP-4-oxo-L-rhamnose | cytosol | 5.1.3.13 | - | -
dTDP-6-deoxy-L-mannose:NADP+ 4-oxidoreductase | NADPH + H+ + dTDP-4-oxo-L-rhamnose → NADP + dTDP-rhamnose | cytosol | 1.1.1.133 | - | -